A KEGG organism pathway
Organism: Streptococcus pyogenes MGAS6180 (serotype M28) (Prokaryotes > Bacteria > Bacilli > Streptococcus)
Projected from a reference pathway through KEGG orthologs, so not all of it need apply to this organism.

Reactions
- Benzoyl phosphate => Benzoate. Benzoyl phosphate + H2O <=> Benzoate + Orthophosphate (R01421, EC 3.6.1.7). Catalysed by acylphosphatase: M28_Spy0287.
- Benzamide => Benzoate. Benzamide + H2O <=> Benzoate + Ammonia (R05590, EC 3.5.1.4). Catalysed by amidase: amiC (M28_Spy0685).
- 3-Hydroxy-5-oxohexanoate => 3-Hydroxy-5-oxohexanoyl-CoA. 3-Hydroxy-5-oxohexanoate + Acetyl-CoA <=> 3-Hydroxy-5-oxohexanoyl-CoA + Acetate (R07832, EC 2.8.3.8). Catalysed by acetate CoA/acetoacetate CoA-transferase alpha subunit: atoD.2 (M28_Spy0118), atoD.1 (M28_Spy1386); acetate CoA/acetoacetate CoA-transferase beta subunit: atoA (M28_Spy0119), atoA (M28_Spy1387).

This pathway is Aminobenzoate degradation - Streptococcus pyogenes MGAS6180 (serotype M28).
KEGG pathway spb00627
Class: Metabolism > Xenobiotics biodegradation and metabolism
